One subsystem of SRR9220524.asm1 (Gibbons-Lab/2021_microbiome_course_data), a genome-scale metabolic model of an organism or community that the file does not name: 193 reactions and 175 genes (part 2 of 2).
The model file names no subsystems; reactions are grouped by the subsystem or pathway that their identifiers have in BiGG, VMH, KEGG or MetaCyc, so a group may be only a fragment of its pathway.

- ATP [cytosol] + H2O [cytosol] + Laminaribiose [extracellular space] -> ADP [cytosol] + H+ [cytosol] + Laminaribiose [cytosol] + Phosphate [cytosol]. Laminoribiose transport via ABC-transporter, encoded by k141_17_67. MetaNetX MNXR101099.
- ATP [cytosol] + H2O [cytosol] + Lysine-glutamine-glycine tripeptide [extracellular space] -> ADP [cytosol] + H+ [cytosol] + Lysine-glutamine-glycine tripeptide [cytosol] + Phosphate [cytosol]. Tripeptide transport, encoded by k141_46_4.
- ATP [cytosol] + H2O [cytosol] + Maltoheptaose [extracellular space] -> ADP [cytosol] + H+ [cytosol] + Maltoheptaose [cytosol] + Phosphate [cytosol]. MALTHPabc, encoded by k141_39_52. MetaNetX MNXR101352.
- ATP [cytosol] + H2O [cytosol] + Maltohexaose [extracellular space] -> ADP [cytosol] + H+ [cytosol] + Maltohexaose [cytosol] + Phosphate [cytosol]. Maltohexaose transport via ABC system, encoded by k141_31_177 and k141_31_178 and k141_31_179 and k141_39_52. MetaNetX MNXR101353.
- ATP [cytosol] + H2O [cytosol] + Maltotriose [extracellular space] -> ADP [cytosol] + H+ [cytosol] + Maltotriose [cytosol] + Phosphate [cytosol]. Maltotriose transport via ABC system (EC 3.6.3), encoded by k141_31_179 or (k141_31_177 and k141_31_178 and k141_31_179 and k141_39_52). MetaNetX MNXR101358.
- ATP [cytosol] + H2O [cytosol] + Maltose [extracellular space] -> ADP [cytosol] + H+ [cytosol] + Maltose [cytosol] + Phosphate [cytosol]. Maltose transport via ABC system (EC 3.6.3.19), encoded by k141_31_179 or k141_39_125 or k141_39_52 or (k141_31_177 and k141_35_49) or (k141_31_178 and k141_39_125) or (k141_31_177 and k141_31_178 and k141_31_179) or (k141_39_126 and k141_39_52 and k141_3_46). Rhea 22132, 22133; MetaNetX MNXR101362.
- Maltose [extracellular space] + Phosphoenolpyruvate [cytosol] -> Maltose 6'-phosphate [cytosol] + Pyruvate [cytosol]. Maltose transport via PEP:Pyr PTS, encoded by (k141_50_18 and k141_50_19) or (k141_17_123 and k141_50_18 and k141_50_19). MetaNetX MNXR101363.
- 2 H+ [extracellular space] + L-Lactate [cytosol] + L-Malate [extracellular space] + Sodium [cytosol] -> 2 H+ [cytosol] + L-Lactate [extracellular space] + L-Malate [cytosol] + Sodium [extracellular space]. Malate HNa lactate antiporter, encoded by k141_3_29. MetaNetX MNXR101369.
- H+ [extracellular space] + L-Malate [extracellular space] -> H+ [cytosol] + L-Malate [cytosol]. L malate reversible transport via proton symport, encoded by k141_7_115. MetaNetX MNXR101372.
- L-Malate [extracellular space] + Sodium [extracellular space] -> L-Malate [cytosol] + Sodium [cytosol]. Namalate symporter, encoded by k141_7_115. MetaNetX MNXR101368.
- L-Malate [extracellular space] + Sodium [extracellular space] -> L-Malate [periplasm] + Sodium [periplasm]. Na+/malate symporter, no gene assigned. MetaNetX MNXR101368.
- D-Mannose [extracellular space] + Phosphoenolpyruvate [cytosol] -> D-Mannose 6-phosphate [cytosol] + Pyruvate [cytosol]. D-mannose transport via PEP:Pyr PTS, encoded by k141_10_22 or k141_50_135 or (k141_17_121 and k141_7_154) or (k141_10_22 and k141_50_18 and k141_50_19) or (k141_10_225 and k141_39_39 and k141_39_40) or (k141_39_39 and k141_39_40 and k141_39_41) or (k141_39_39 and k141_39_40 and k141_50_136) or (k141_39_40 and k141_50_133 and k141_50_135) or (k141_50_133 and k141_50_18 and k141_50_19) or (k141_50_134 and k141_50_18 and k141_50_19) or (k141_50_135 and k141_50_18 and k141_50_19) or (k141_17_123 and k141_50_18 and k141_50_19 and k141_9_36). MetaNetX MNXR101401.
- ATP [cytosol] + H2O [cytosol] + L-Methionine Sulfoxide [extracellular space] -> ADP [cytosol] + H+ [cytosol] + L-Methionine Sulfoxide [cytosol] + Phosphate [cytosol]. L-Methionine S-oxide transport via ABC system, encoded by (k141_10_204 and k141_10_205) or (k141_10_204 and k141_3_31).
- ATP [cytosol] + H2O [cytosol] + L-methionine-R-sulfoxide [extracellular space] -> ADP [cytosol] + H+ [cytosol] + L-methionine-R-sulfoxide [cytosol] + Phosphate [cytosol]. L-Methionine R-oxide transport via ABC system, encoded by (k141_10_204 and k141_10_205) or (k141_10_204 and k141_3_31).
- ATP [cytosol] + H2O [cytosol] + L methionine R oxide [extracellular space] -> ADP [cytosol] + H+ [cytosol] + L methionine R oxide [cytosol] + Phosphate [cytosol]. L methionine R oxide transport via ABC system, encoded by (k141_17_17 and k141_20_32) or (k141_10_203 and k141_10_204 and k141_10_205). MetaNetX MNXR101487.
- ATP [cytosol] + H2O [cytosol] + L Methionine S oxide [extracellular space] -> ADP [cytosol] + H+ [cytosol] + L Methionine S oxide [cytosol] + Phosphate [cytosol]. L methionine S oxide transport via ABC system, encoded by (k141_17_17 and k141_20_32) or (k141_10_203 and k141_10_204 and k141_10_205). MetaNetX MNXR101482.
- ATP [cytosol] + H2O [cytosol] + L-Methionine [extracellular space] -> ADP [cytosol] + H+ [cytosol] + L-Methionine [cytosol] + Phosphate [cytosol]. L-methionine transport via ABC system, encoded by k141_17_17 or k141_20_32 or k141_24_11 or k141_31_156 or k141_39_83 or k141_39_84 or (k141_10_205 and k141_31_156) or (k141_17_17 and k141_20_32) or (k141_31_102 and k141_31_156) or (k141_31_156 and k141_3_31) or (k141_3_32 and k141_3_33) or (k141_10_203 and k141_10_204 and k141_10_205) or (k141_10_204 and k141_10_205 and k141_3_33) or (k141_10_204 and k141_3_31 and k141_3_33) or (k141_10_205 and k141_31_156 and k141_3_33) or (k141_31_156 and k141_3_31 and k141_3_33) or (k141_3_31 and k141_3_32 and k141_3_33). Rhea 29779, 29780; MetaNetX MNXR101489.
- D-Mannitol 1-phosphate [extracellular space] <-> D-Mannitol 1-phosphate [cytosol]. D-Mannitol 1-phosphate transport (transport mechanism unknown - evidence from biolog data), no gene assigned.
- D-Mannitol [extracellular space] + Phosphoenolpyruvate [cytosol] -> D-Mannitol 1-phosphate [cytosol] + Pyruvate [cytosol]. Mannitol transport via PEP:Pyr PTS, encoded by (k141_50_18 and k141_50_19) or (k141_17_122 and k141_50_18 and k141_50_19). MetaNetX MNXR101677.
- ATP [cytosol] + H2O [cytosol] + Molybdate [extracellular space] -> ADP [cytosol] + H+ [cytosol] + Molybdate [cytosol] + Phosphate [cytosol]. Molybdate transport via ABC system (EC 3.6.3.29), encoded by k141_10_236 or k141_11_117. Rhea 22020, 22021; MetaNetX MNXR101689.
- Potassium [periplasm] + Sodium [periplasm] -> Potassium [cytosol] + Sodium [cytosol]. Potassium/sodium symport system (periplasm), encoded by k141_7_82.
- Potassium [extracellular space] <-> Potassium [cytosol]. Potassium transport via uniport (facilitated diffusion), encoded by k141_50_49. Rhea 29463, 29464; MetaNetX MNXR100950.
- Potassium [cytosol] + Ammonium [extracellular space] -> Potassium [extracellular space] + Ammonium [cytosol]. Ammonium transport out via K+ antiport, encoded by k141_3_24. MetaNetX MNXR101952.
- ATP [cytosol] + H2O [cytosol] + Potassium [extracellular space] -> ADP [cytosol] + H+ [cytosol] + Potassium [cytosol] + Phosphate [cytosol]. Potassium ABC transporter (EC 3.6.3.10, 3.6.3.12), encoded by k141_43_39 or k141_43_40 or k141_43_41 or (k141_43_39 and k141_43_40 and k141_43_41). Rhea 16777, 16778; MetaNetX MNXR100657.
- 2 H+ [extracellular space] + Sodium [cytosol] -> 2 H+ [cytosol] + Sodium [extracellular space]. Sodium proton antiporter (H:NA is 2), encoded by (k141_29_34 and k141_31_201) or (k141_31_201 and k141_3_29). Rhea 29251, 29252; MetaNetX MNXR101915.
- H+ [periplasm] + Ammonium [periplasm] -> H+ [cytosol] + Ammonium [cytosol]. Ammonia ireversible transport (periplasm), encoded by k141_3_24. MetaNetX MNXR101953.
- ATP [cytosol] + H2O [cytosol] + Nickel [extracellular space] -> ADP [cytosol] + H+ [cytosol] + Nickel [cytosol] + Phosphate [cytosol]. Nickel transport via ABC system (EC 3.6.3.24), encoded by k141_17_69 or k141_3_33. Rhea 15557, 15558; MetaNetX MNXR101959.
- H+ [extracellular space] + Nitrite [extracellular space] -> H+ [cytosol] + Nitrite [cytosol]. Nitrite transport in via proton symport, reversible, encoded by k141_3_62. MetaNetX MNXR101984.
- Oxalate [extracellular space] <-> Oxalate [cytosol]. OXAt_1, no gene assigned.
- H+ [extracellular space] + L-Phenylalanine [extracellular space] -> H+ [cytosol] + L-Phenylalanine [cytosol]. L phenylalanine reversible transport via proton symport, encoded by k141_17_18. Rhea 28923, 28924; MetaNetX MNXR102635.
- ATP [cytosol] + H2O [cytosol] + Phosphate [extracellular space] -> ADP [cytosol] + H+ [cytosol] + 2 Phosphate [cytosol]. Phosphate transport via ABC system (EC 3.6.3.27), encoded by k141_7_15 or k141_7_17 or k141_7_18 or k141_7_19 or (k141_7_15 and k141_7_17) or (k141_7_15 and k141_7_17 and k141_7_18) or (k141_43_131 and k141_7_15 and k141_7_17 and k141_7_18) or (k141_7_15 and k141_7_17 and k141_7_18 and k141_7_19) or (k141_43_131 and k141_7_15 and k141_7_16 and k141_7_17 and k141_7_18). Rhea 24440, 24441; MetaNetX MNXR102870.
- Propanoyl phosphate [extracellular space] <-> Propanoyl phosphate [cytosol]. Propanoyl phosphate transport (transport mechanism unknown - evidence from biolog data), no gene assigned.
- ATP [cytosol] + H2O [cytosol] + Diphosphate [extracellular space] -> ADP [cytosol] + H+ [cytosol] + Phosphate [cytosol] + Diphosphate [cytosol]. Diphosphate transport in via ABC system, encoded by k141_43_131 and k141_7_15 and k141_7_16 and k141_7_17 and k141_7_18. MetaNetX MNXR103111.
- ATP [cytosol] + H2O [cytosol] + Proline-histidine-glutamine tripeptide [extracellular space] -> ADP [cytosol] + H+ [cytosol] + Phosphate [cytosol] + Proline-histidine-glutamine tripeptide [cytosol]. Tripeptide Opp3 transport, encoded by k141_39_71 and k141_39_72 and k141_39_73 and k141_39_74 and k141_39_76.
- ATP [cytosol] + H2O [cytosol] + L-Proline [extracellular space] -> ADP [cytosol] + H+ [cytosol] + Phosphate [cytosol] + L-Proline [cytosol]. L-proline transport via ABC system, encoded by k141_17_17 or k141_20_32 or k141_24_11 or k141_39_83 or k141_39_84 or (k141_10_121 and k141_10_122) or (k141_24_74 and k141_24_75). Rhea 29815, 29816; MetaNetX MNXR103210.
- ATP [cytosol] + H2O [cytosol] + Putrescine [extracellular space] -> ADP [cytosol] + H+ [cytosol] + Phosphate [cytosol] + Putrescine [cytosol]. Putrescine transport via ABC system (EC 3.6.3.31), encoded by k141_3_48 or k141_59_26 or (k141_59_26 and k141_59_28) or (k141_35_48 and k141_59_26 and k141_59_29) or (k141_59_26 and k141_59_27 and k141_59_28 and k141_59_29). Rhea 29995, 29996; MetaNetX MNXR103338.
- Agmatine [periplasm] + Putrescine [cytosol] <-> Agmatine [cytosol] + Putrescine [periplasm]. Agmatine/putrescine antiporter (periplasm), encoded by k141_17_18 or k141_39_142. MetaNetX MNXR95553.
- H+ [extracellular space] + Raffinose [extracellular space] -> H+ [cytosol] + Raffinose [cytosol]. Raffinose transport in via proton symport, no gene assigned. MetaNetX MNXR103416.
- H+ [extracellular space] + Riboflavin C17H20N4O6 [extracellular space] -> H+ [cytosol] + Riboflavin C17H20N4O6 [cytosol]. Riboflavin transport in via proton symport, encoded by k141_9_74 or (k141_17_85 and k141_17_86 and k141_17_87 and k141_9_74). MetaNetX MNXR104030.
- ATP [cytosol] + H2O [cytosol] + L-Rhamnose [extracellular space] -> ADP [cytosol] + H+ [cytosol] + Phosphate [cytosol] + L-Rhamnose [cytosol]. L-rhamnose transport (ATP-dependent), encoded by k141_17_71 and k141_39_71 and k141_39_73. MetaNetX MNXR104040.
- Phosphoenolpyruvate [cytosol] + Salicin [extracellular space] -> Pyruvate [cytosol] + Salicin 6-phosphate [cytosol]. Salicin transport via PEP:Pyr PTS, encoded by (k141_3_15 and k141_50_18) or (k141_50_18 and k141_50_19) or (k141_3_64 and k141_50_18 and k141_50_19). MetaNetX MNXR104266.
- Salicylate [extracellular space] <-> Salicylate [cytosol]. SALCt, no gene assigned.
- ATP [cytosol] + H2O [cytosol] + Serine-glutamine-glycine tripeptide [extracellular space] -> ADP [cytosol] + H+ [cytosol] + Phosphate [cytosol] + Serine-glutamine-glycine tripeptide [cytosol]. Tripeptide transport, encoded by k141_46_4 or (k141_39_71 and k141_39_72 and k141_39_73 and k141_39_74 and k141_39_76).
- ATP [cytosol] + H2O [cytosol] + L-Serine [periplasm] -> ADP [cytosol] + H+ [cytosol] + Phosphate [cytosol] + L-Serine [cytosol]. L-serine transport via ABC system (periplasm), encoded by k141_60_16 and k141_7_94. MetaNetX MNXR104351.
- H+ [extracellular space] + L-Serine [extracellular space] -> H+ [cytosol] + L-Serine [cytosol]. L serine reversible transport via proton symport, encoded by k141_17_18 or k141_39_142. Rhea 28887, 28888; MetaNetX MNXR104352.
- ATP [cytosol] + H2O [cytosol] + Iron bound extracellular staphyloferrin B [extracellular space] -> ADP [cytosol] + Fe2+ [cytosol] + H+ [cytosol] + Phosphate [cytosol] + Staphyloferrin B [cytosol]. Siderophore Mediated Iron Acquisition: Staphyloferrin A transport via ABC, encoded by k141_51_88 and k141_51_89 and k141_51_90.
- Staphyloferrin B [cytosol] -> Staphyloferrin B [extracellular space]. STFRNBt, encoded by k141_39_89.
- ATP [cytosol] + H2O [cytosol] + Iron bound extracellular staphyloferrin A [extracellular space] -> ADP [cytosol] + Fe2+ [cytosol] + H+ [cytosol] + Phosphate [cytosol] + Staphyloferrin A [cytosol]. Siderophore Mediated Iron Acquisition: Staphyloferrin B transport via ABC, encoded by k141_17_53 and k141_51_88 and k141_51_89 and k141_51_90.
- ATP [cytosol] + H2O [cytosol] + Staphyloferrin A [cytosol] -> ADP [cytosol] + H+ [cytosol] + Phosphate [cytosol] + Staphyloferrin A [extracellular space]. Siderophore Mediated Iron Acquisition: Staphyloferrin A export, encoded by k141_51_88 and k141_51_89 and k141_51_90.
- H+ [extracellular space] + Sulfate [extracellular space] -> H+ [cytosol] + Sulfate [cytosol]. Sulfate transport in via proton symport, encoded by k141_50_143. Rhea 28574, 28575; MetaNetX MNXR104466.
- ATP [cytosol] + H2O [cytosol] + Spermidine [extracellular space] -> ADP [cytosol] + H+ [cytosol] + Phosphate [cytosol] + Spermidine [cytosol]. Spermidine transport via ABC system (EC 3.6.3.31), encoded by k141_59_26 or k141_59_28 or (k141_59_26 and k141_59_28) or (k141_35_48 and k141_59_26 and k141_59_29) or (k141_59_26 and k141_59_27 and k141_59_28 and k141_59_29). Rhea 29999, 30000; MetaNetX MNXR104494.
- ATP [cytosol] + H2O [cytosol] + Sucrose [periplasm] -> ADP [cytosol] + H+ [cytosol] + Phosphate [cytosol] + Sucrose [cytosol]. Sucrose ABC transporter (periplasm), encoded by k141_39_125 and k141_39_52. MetaNetX MNXR104639.
- Phosphoenolpyruvate [cytosol] + Sucrose [extracellular space] -> Pyruvate [cytosol] + Sucrose 6-phosphate [cytosol]. Sucrose transport via PEP:Pyr PTS, encoded by k141_17_28 or (k141_50_18 and k141_50_19) or (k141_3_15 and k141_50_18 and k141_50_19) or (k141_50_18 and k141_50_19 and k141_9_85). MetaNetX MNXR104643.
- ATP [cytosol] + H2O [cytosol] + Sulfate [extracellular space] -> ADP [cytosol] + H+ [cytosol] + Phosphate [cytosol] + Sulfate [cytosol]. Sulfate transport via ABC system (EC 3.6.3.25), encoded by k141_11_117 or k141_17_86 or k141_3_48 or (k141_39_125 and k141_50_162 and k141_7_18). Rhea 10192, 10193; MetaNetX MNXR104655.
- Sulfur [extracellular space] <-> Sulfur [cytosol]. Sulfur diffusion, spontaneous (no gene). MetaNetX MNXR138845.
- ATP [cytosol] + H2O [cytosol] + Taurine [extracellular space] -> ADP [cytosol] + H+ [cytosol] + Phosphate [cytosol] + Taurine [cytosol]. Taurine transport via ABC system (EC 3.6.3.36), encoded by k141_31_110 or k141_59_38. Rhea 14613, 14614; MetaNetX MNXR104732.
- H+ [extracellular space] + Thymidine [extracellular space] -> H+ [cytosol] + Thymidine [cytosol]. Thymidine transport in via proton symport, encoded by k141_31_148. Rhea 29955, 29956; MetaNetX MNXR104818.
- H+ [extracellular space] + L-Threonine [extracellular space] -> H+ [cytosol] + L-Threonine [cytosol]. L threonine reversible transport via proton symport, encoded by k141_17_18. Rhea 28883, 28884; MetaNetX MNXR104850.
- ATP [cytosol] + H2O [cytosol] + Trehalose [extracellular space] -> ADP [cytosol] + H+ [cytosol] + Phosphate [cytosol] + Trehalose [cytosol]. Trehalose  transport via ABC system, encoded by k141_31_179 or k141_39_52. MetaNetX MNXR104930.
- Phosphoenolpyruvate [cytosol] + Trehalose [extracellular space] -> Pyruvate [cytosol] + Alpha,alpha'-Trehalose 6-phosphate [cytosol]. Trehalose transport via PEP:Pyr PTS (EC 2.7.1.69), encoded by k141_17_123 or (k141_17_28 and k141_50_18 and k141_50_19) or (k141_50_18 and k141_50_19 and k141_9_85). MetaNetX MNXR104931.
- H+ [extracellular space] + L-Tryptophan [extracellular space] -> H+ [cytosol] + L-Tryptophan [cytosol]. L tryptophan reversible transport via proton symport, encoded by k141_17_18. Rhea 28879, 28880; MetaNetX MNXR104950.
- ATP [cytosol] + H2O [cytosol] + Thiosulfate [extracellular space] -> ADP [cytosol] + H+ [cytosol] + Phosphate [cytosol] + Thiosulfate [cytosol]. Thiosulfate transport via ABC system (EC 3.6.3.25), encoded by k141_11_117 or k141_17_86. Rhea 29871, 29872; MetaNetX MNXR104964.
- Trithionate [extracellular space] -> Trithionate [periplasm]. Trithionate transport, no gene assigned. MetaNetX MNXR104975.
- H+ [extracellular space] + L-Tyrosine [extracellular space] -> H+ [cytosol] + L-Tyrosine [cytosol]. L tyrosine reversible transport via proton symport, encoded by k141_17_18. Rhea 28875, 28876; MetaNetX MNXR105003.
- H+ [extracellular space] + Urate [extracellular space] -> H+ [cytosol] + Urate [cytosol]. Urate permease, encoded by k141_64_27. MetaNetX MNXR105146.
- H+ [extracellular space] + Uracil [extracellular space] -> H+ [cytosol] + Uracil [cytosol]. Uracil transport in via proton symport, encoded by k141_31_84 or k141_64_27. Rhea 29239, 29240; MetaNetX MNXR105148.
- ATP [cytosol] + H2O [cytosol] + L-Valine [extracellular space] -> ADP [cytosol] + H+ [cytosol] + Phosphate [cytosol] + L-Valine [cytosol]. L-valine transport via ABC system, encoded by k141_17_17 or k141_20_32 or k141_24_11 or k141_39_83 or k141_39_84 or (k141_11_117 and k141_7_94). Rhea 29803, 29804; MetaNetX MNXR105187.
- H+ [extracellular space] + L-Valine [extracellular space] -> H+ [cytosol] + L-Valine [cytosol]. L valine reversible transport via proton symport, encoded by k141_17_19 or k141_39_120 or k141_51_32. MetaNetX MNXR105188.
- H+ [extracellular space] + Xanthine [extracellular space] -> H+ [cytosol] + Xanthine [cytosol]. Xanthine transport in via proton symport, encoded by k141_31_84 or k141_64_27. Rhea 29663, 29664; MetaNetX MNXR105227.
- ATP [cytosol] + H2O [cytosol] + Xylotriose [extracellular space] -> ADP [cytosol] + H+ [cytosol] + Phosphate [cytosol] + Xylotriose [cytosol]. Xylotriose ABC transport, encoded by k141_10_237. MetaNetX MNXR105250.
- ATP [cytosol] + H2O [cytosol] + Xylan (4 backbone units, 1 glcur side chain) [extracellular space] -> ADP [cytosol] + H+ [cytosol] + Phosphate [cytosol] + Xylan (4 backbone units, 1 glcur side chain) [cytosol]. Oligo-xylan ABC transport, encoded by k141_10_237 or (k141_17_68 and k141_17_69 and k141_39_71 and k141_39_72). MetaNetX MNXR105251.
- ATP [cytosol] + H2O [cytosol] + Xylobiose [extracellular space] -> ADP [cytosol] + H+ [cytosol] + Phosphate [cytosol] + Xylobiose [cytosol]. Xylobiose ABC transport, encoded by k141_10_237. MetaNetX MNXR105252.
- ATP [cytosol] + H2O [cytosol] + D-Xylose [extracellular space] -> ADP [cytosol] + H+ [cytosol] + Phosphate [cytosol] + D-Xylose [cytosol]. D-xylose transport via ABC system, encoded by k141_10_237 or (k141_11_116 and k141_17_137) or (k141_17_68 and k141_17_69 and k141_39_71 and k141_39_72). Rhea 29899, 29900; MetaNetX MNXR105268.
- H+ [extracellular space] + D-Xylose [extracellular space] -> H+ [cytosol] + D-Xylose [cytosol]. D-xylose transport in via proton symport, encoded by k141_10_49 or k141_31_203. Rhea 28959, 28960; MetaNetX MNXR105271.
- ATP [cytosol] + H2O [cytosol] + Zinc [extracellular space] -> ADP [cytosol] + H+ [cytosol] + Phosphate [cytosol] + Zinc [cytosol]. Zinc transport via ABC system (EC 3.6.3.5), encoded by k141_39_141 or k141_43_142 or (k141_11_41 and k141_11_42) or (k141_11_42 and k141_39_140) or (k141_11_41 and k141_11_42 and k141_11_43) or (k141_11_41 and k141_11_42 and k141_13_9) or (k141_11_41 and k141_11_42 and k141_39_139) or (k141_11_41 and k141_11_93 and k141_13_9). Rhea 29795, 29796; MetaNetX MNXR105281.
- Folate [extracellular space] -> Folate [cytosol]. Facilitated diffusion, encoded by k141_17_85 and k141_17_86 and k141_17_87. MetaNetX MNXR105408.
- R Acetoin [extracellular space] + ATP [cytosol] + H2O [cytosol] -> R Acetoin [cytosol] + ADP [cytosol] + H+ [cytosol] + Phosphate [cytosol]. Acetoin transport via ABC system, encoded by k141_29_5 or (k141_29_10 and k141_60_16). MetaNetX MNXR95424.
- R Acetoin [cytosol] + ATP [cytosol] + H2O [cytosol] -> R Acetoin [extracellular space] + ADP [cytosol] + H+ [cytosol] + Phosphate [cytosol]. Acetoin efflux  via ABC system, encoded by k141_29_10 and k141_60_16. MetaNetX MNXR95425.
- ATP [cytosol] + Choline [extracellular space] + H2O [cytosol] -> ADP [cytosol] + Choline [cytosol] + H+ [cytosol] + Phosphate [cytosol]. Choline transport via ABC system, encoded by (k141_24_74 and k141_24_75) or (k141_10_121 and k141_24_74 and k141_24_75). Rhea 38715, 38716; MetaNetX MNXR96691.
- ATP [cytosol] + Choline [cytosol] + H2O [cytosol] -> ADP [cytosol] + Choline [extracellular space] + H+ [cytosol] + Phosphate [cytosol]. T00114b, encoded by k141_24_74 and k141_24_75.
- Co2+ [cytosol] <-> Co2+ [extracellular space]. Cobalt (Co+2) transport via diffusion (extracellular to cytoplasm), encoded by k141_18_18 or k141_29_69 or k141_31_70 or k141_50_119. Rhea 28578, 28579; MetaNetX MNXR96821.
- ATP [cytosol] + Co2+ [extracellular space] + H2O [cytosol] -> ADP [cytosol] + Co2+ [cytosol] + H+ [cytosol] + Phosphate [cytosol]. Cobalt transport via ABC system, encoded by k141_17_86 or k141_63_20 or (k141_17_85 and k141_17_86 and k141_17_87). Rhea 32779, 32780; MetaNetX MNXR96862.
- ATP [cytosol] + Copper [extracellular space] + H2O [cytosol] -> ADP [cytosol] + Copper [cytosol] + H+ [cytosol] + Phosphate [cytosol]. Copper transport via ABC system (EC 3.6.3.4), encoded by k141_43_137. Rhea 10376, 10377; MetaNetX MNXR96952.
- ATP [cytosol] + Copper [cytosol] + H2O [cytosol] -> ADP [cytosol] + Copper [extracellular space] + H+ [cytosol] + Phosphate [cytosol]. Copper export via ATPase (EC 3.6.3.4), encoded by k141_43_136 or k141_43_137 or (k141_43_136 and k141_43_137). Rhea 10376, 10377; MetaNetX MNXR96950.
- ATP [cytosol] + H2O [cytosol] + D-Methionine [extracellular space] -> ADP [cytosol] + H+ [cytosol] + D-Methionine [cytosol] + Phosphate [cytosol]. D-methionine transport via ABC system, encoded by (k141_17_17 and k141_20_32) or (k141_3_32 and k141_3_33) or (k141_10_203 and k141_10_204 and k141_10_205) or (k141_10_203 and k141_10_205 and k141_31_156) or (k141_31_156 and k141_3_31 and k141_3_33) or (k141_3_31 and k141_3_32 and k141_3_33). Rhea 29767, 29768; MetaNetX MNXR101472.
- H+ [extracellular space] + D-Methionine [cytosol] -> H+ [cytosol] + D-Methionine [extracellular space]. Methionine antiporter, encoded by k141_3_29.
- ATP [cytosol] + H2O [cytosol] + Magnesium [extracellular space] -> ADP [cytosol] + H+ [cytosol] + Magnesium [cytosol] + Phosphate [cytosol]. Magnesium transport via ABC system (EC 3.6.3.2), encoded by k141_29_69 or k141_3_36. Rhea 10260, 10261; MetaNetX MNXR101505.
- Magnesium [cytosol] <-> Magnesium [extracellular space]. Magnesium transport in/out via permease (no H+), encoded by k141_18_18 or k141_29_69 or k141_31_70 or k141_50_119 or k141_63_22 or k141_65_48. Rhea 29827, 29828; MetaNetX MNXR101507.
- ATP [cytosol] + H2O [cytosol] + Manganese [extracellular space] -> ADP [cytosol] + H+ [cytosol] + Manganese [cytosol] + Phosphate [cytosol]. Manganese transport via ABC system (EC 3.6.3.35), encoded by k141_24_8 or (k141_11_42 and k141_39_140) or (k141_39_140 and k141_39_141) or (k141_39_139 and k141_39_140 and k141_39_141). Rhea 17365, 17366; MetaNetX MNXR101680.
- 2 H+ [extracellular space] + Manganese [cytosol] -> 2 H+ [cytosol] + Manganese [extracellular space]. Mn2t, encoded by k141_43_193.
- H+ [extracellular space] + Manganese [extracellular space] -> H+ [cytosol] + Manganese [cytosol]. Manganese transport in via proton symport, encoded by k141_43_193. Rhea 29007, 29008; MetaNetX MNXR101681.
- ATP [cytosol] + H2O [cytosol] + D-Ribose [extracellular space] -> ADP [cytosol] + H+ [cytosol] + Phosphate [cytosol] + D-Ribose [cytosol]. D-ribose transport via ABC system (EC 3.6.3.17), encoded by k141_17_137 or k141_39_125 or k141_39_52 or (k141_10_162 and k141_17_137) or (k141_10_162 and k141_17_137 and k141_17_142) or (k141_39_126 and k141_39_52 and k141_3_46). Rhea 29903, 29904; MetaNetX MNXR104034.
- ATP [cytosol] + H2O [cytosol] + D-Ribose [cytosol] -> ADP [cytosol] + H+ [cytosol] + Phosphate [cytosol] + D-Ribose [extracellular space]. D ribose transport out via ABC system, encoded by k141_10_162 or k141_10_163 or (k141_10_162 and k141_17_137). Rhea 29903, 29904; MetaNetX MNXR104035.

Subsystem: Transport